NAD Metabolism in Clostridium beijerinckii NCIMB 8052
Subsystem of Clostridium beijerinckii NCIMB 8052 (jmcamza/biotech-strains-gems), a genome-scale metabolic model of Clostridium beijerinckii NCIMB 8052. It holds 4 reactions and 4 genes.
The model file names no subsystems; reactions are grouped by the subsystem or pathway that their identifiers have in BiGG, VMH, KEGG or MetaCyc, so a group may be only a fragment of its pathway.

- ATP + Deamino-NAD+ + L-Glutamine + H2O -> AMP + L-Glutamate + H+ + NAD+ + Diphosphate in the cytosol. Nicotinate-mononucleotide adenylyltransferase (EC 6.3.5.1), encoded by KDJ94_RS05645.
- H2O + NMN -> Phosphate + N Ribosylnicotinamide C11H15N2O5 in the cytosol. Nicotinamide ribonucleotide phosphohydrolase (EC 3.1.3.5), encoded by surE.
- Phosphate + N Ribosylnicotinamide C11H15N2O5 <-> H+ + Nicotinamide + Alpha-D-Ribose 1-phosphate in the cytosol. Purine nucleoside phosphorylase (EC 2.4.2.1), encoded by deoD.
- H+ + Nicotinamide + 5-Phospho-alpha-D-ribose 1-diphosphate -> NMN + Diphosphate in the cytosol. NMN synthetase (EC 2.4.2.12), encoded by KDJ94_RS11015.

Genes: KDJ94_RS05645, surE, KDJ94_RS11015, deoD